One subsystem of KBase model GCF_000196135.1, a genome-scale metabolic model of Wolinella succinogenes DSM 1740: 3 reactions and 2 genes.
The model file names no subsystems; reactions are grouped by the subsystem or pathway that their identifiers have in BiGG, VMH, KEGG or MetaCyc, so a group may be only a fragment of its pathway.

- H2O [cytosol] → H2O [extracellular space]. H2Ot5, no gene assigned.
- L-Glutamate [extracellular space] + H+ [extracellular space] ⇌ L-Glutamate [cytosol] + H+ [cytosol]. GLUt2, encoded by WS_RS03495.
- L-Lysine [cytosol] + H+ [extracellular space] ⇌ L-Lysine [extracellular space] + H+ [cytosol]. L-lysine transport out via proton antiport reversible, encoded by WS_RS06365.

Subsystem: Transport, Vacuolar